One subsystem of Path2Models BMID000000141833, a genome-scale metabolic model of Porphyromonas gingivalis (strain ATCC 33277 / DSM 20709 / JCM 12257): 2 reactions and 2 genes.
The model assigns no subsystems; reactions are grouped by the KEGG pathway of their KEGG reaction, so a group may be only a fragment of its pathway. Arrows are two-way because the pipeline did not curate directions.

- H(+) + NADH(2-) + acetyl-CoA(4-) <-> CoA + acetaldehyde + NAD(+) in the intracellular. acetaldehyde:NAD+ oxidoreductase (CoA-acetylating) (EC 1.2.1.10), encoded by PGN_RS03450 [PGN_0723] or MetaCyc_GC9J_747_MONOMER.
- H(+) + (3E)-2-oxohex-3-enedioate <-> CO(2) + 2-Hydroxy-2,4-pentadienoate in the intracellular. 4-Oxalocrotonate carboxy-lyase (EC 4.1.1.77), no gene assigned.

Subsystem: Dioxin degradation